Fructose and mannose metabolism in Blautia nov ERR2230130
Subsystem of AGORA2 Blautia nov ERR2230130, a genome-scale metabolic model of Blautia nov ERR2230130, version 2.01. It holds 6 reactions and 13 genes.

1. D-Fructose 1-Phosphate D-Glyceraldehyde-3-Phosphate-Lyase, EC 4.1.2.13
   D-Fructose 1-phosphate ⇌ Dihydroxyacetone phosphate + D-Glyceraldehyde  (cytosol)
   Genes: ERR2230130.contigs.RAST.CDS.3043 or ERR2230130.contigs.RAST.CDS.3524

2. Rhamnulose-1-phosphate aldolase, EC 4.1.2.19
   L-Rhamnulose 1-phosphate ⇌ Dihydroxyacetone phosphate + (S)-lactaldehyde  (cytosol)
   Genes: ERR2230130.contigs.RAST.CDS.2761

3. L-fucose isomerase, EC 5.3.1.25
   L-fucose ⇌ L-fuculose  (cytosol)
   Genes: ERR2230130.contigs.RAST.CDS.1790

4. Hexokinase (D-Fructose:ATP), EC 2.7.1.1, 2.7.1.4
   ATP + D-Fructose → ADP + D-Fructose 6-phosphate + proton  (cytosol)
   Genes: ERR2230130.contigs.RAST.CDS.3338 or ERR2230130.contigs.RAST.CDS.1480 or ERR2230130.contigs.RAST.CDS.1613 or ERR2230130.contigs.RAST.CDS.1481

5. Alpha-galactosidase (EC 3.2.1.22)
   Water + mannotriose (beta-1,4) ⇌ D-Galactose + Melibiose  (cytosol)
   Genes: ERR2230130.contigs.RAST.CDS.2470 or ERR2230130.contigs.RAST.CDS.1144 or ERR2230130.contigs.RAST.CDS.1463 or ERR2230130.contigs.RAST.CDS.1461

6. rhamnulokinase, EC 2.7.1.5
   ATP + L-Rhamnulose → ADP + proton + L-Rhamnulose 1-phosphate  (cytosol)
   Genes: ERR2230130.contigs.RAST.CDS.3511

Genes: ERR2230130.contigs.RAST.CDS.3043, ERR2230130.contigs.RAST.CDS.3524, ERR2230130.contigs.RAST.CDS.1790, ERR2230130.contigs.RAST.CDS.3338, ERR2230130.contigs.RAST.CDS.1480, ERR2230130.contigs.RAST.CDS.1613, ERR2230130.contigs.RAST.CDS.1481, ERR2230130.contigs.RAST.CDS.2470, ERR2230130.contigs.RAST.CDS.1144, ERR2230130.contigs.RAST.CDS.1463, ERR2230130.contigs.RAST.CDS.1461, ERR2230130.contigs.RAST.CDS.3511, ERR2230130.contigs.RAST.CDS.2761